One subsystem of B_producta (DriesClose/Validation-PaRMMoSaHN), a genome-scale metabolic model of an organism or community that the file does not name: 6 reactions and 3 genes.

1. 4-Coumarate:CoA ligase (AMP-forming), EC 6.2.1.12
   ATP + CoA + 4-Coumarate -> PPi + H+ + AMP + 4-Coumaroyl-CoA  (cytosol)
   Genes: OCPOBL_00465 or OCPOBL_19090 or OCPOBL_28280

2. Caffeate:CoA ligase (AMP-forming), EC 6.2.1.12
   ATP + CoA + Caffeate -> PPi + H+ + AMP + Caffeoyl-CoA  (cytosol)
   Genes: OCPOBL_00465 or OCPOBL_19090 or OCPOBL_28280

3. Ferulate:CoA ligase (AMP-forming), EC 6.2.1.34
   ATP + CoA + Ferulate -> PPi + H+ + AMP + Feruloyl-CoA  (cytosol)
   Genes: OCPOBL_00465 or OCPOBL_19090 or OCPOBL_28280

4. Sinapate:CoA ligase (AMP-forming), EC 6.2.1.12
   ATP + CoA + Sinapate -> PPi + H+ + AMP + Sinapoyl-CoA  (cytosol)
   Genes: OCPOBL_00465 or OCPOBL_19090 or OCPOBL_28280

5. trans-Cinnamate:CoA ligase (AMP-forming), EC 6.2.1.12
   ATP + CoA + (E)-Cinnamate -> PPi + H+ + AMP + Cinnamoyl-CoA  (cytosol)
   Genes: OCPOBL_00465 or OCPOBL_19090 or OCPOBL_28280

6. 4-coumarate:CoA ligase (AMP-forming), EC 6.2.1.12
   ATP + CoA + 5-Hydroxyferulate -> PPi + AMP + 5-Hydroxyferuloyl-CoA  (cytosol)
   Genes: OCPOBL_00465 or OCPOBL_19090 or OCPOBL_28280

Subsystem: xanthohumol biosynthesis